38289.55 (emmamglass/Bacterial_Pathogens_GENRE_Database): phytyl diphosphate biosynthesis
Organism: Corynebacterium jeikeium
3 reactions and 1 gene.
The model file names no subsystems; reactions are grouped by the subsystem or pathway that their identifiers have in BiGG, VMH, KEGG or MetaCyc, so a group may be only a fragment of its pathway.
Identifiers like cts:Ctha_1271 are KEGG genes, often of other species, which seem to stand in for this genome's matching genes.

1. RXN-7658, EC 1.3.1.-
   NADPH + H+ + Geranylgeranyl diphosphate <=> Dihydrogeranylgeranyl diphosphate + NADP  (cytosol)
   Genes: cts:Ctha_1271

2. RXN-7659, EC 1.3.1.-
   NADPH + H+ + Dihydrogeranylgeranyl diphosphate <=> NADP + Tetrahydrogeranylgeranyl diphosphate  (cytosol)
   Genes: cts:Ctha_1271

3. RXN-7660, EC 1.3.1.-
   Tetrahydrogeranylgeranyl diphosphate + NADPH + H+ <=> NADP + Phytyl diphosphate  (cytosol)
   Genes: cts:Ctha_1271